Reactions with no subsystem in an organism or community that the file does not name
Subsystem of iCTH725 (maranasgroup/iCTH669), a genome-scale metabolic model of an organism or community that the file does not name. It holds 53 reactions and 111 genes.

- 2 Hydroxyethyl ThPP c + Pyruvate_c -> ALCTT_c + TPP_c in the cytosol. 2-Acetolactate pyruvate-lyase (carboxylating) (EC 2.2.1.6), encoded by CLO1313_RS00530_CDS_1 or CLO1313_RS00535_CDS_1 or CLO1313_RS01575_CDS_1.
- 2 GTP_c <-> cdiGMP_c + 2 H plus c + 2 PPi_c in the cytosol. GTP:GTP guanylyltransferase (EC 2.7.7.65), encoded by CLO1313_RS04985_CDS_1 or CLO1313_RS14485_CDS_1 or CLO1313_RS07105_CDS_1 or CLO1313_RS12555_CDS_1 or CLO1313_RS06790_CDS_1 or CLO1313_RS09895_CDS_1 or CLO1313_RS10590_CDS_1 or CLO1313_RS10655_CDS_1.
- CTP_c + H plus c + trnacyt -> 6 H2O_c + PPi_c + trnacc in the cytosol. CTP:tRNA cytidylyltransferase (EC 2.7.7.72), encoded by CLO1313_RS04405_CDS_1 or CLO1313_RS07765_CDS_1.
- N Acetylmuramoyl Ala c + H2O_c -> N Acetylmuramate c + L Alanine c in the cytosol. N-Acetylmuramoyl-Ala amidohydrolase (EC 3.5.1.28), encoded by CLO1313_RS12060_CDS_1 or CLO1313_RS05990_CDS_1 or CLO1313_RS12550_CDS_1 or CLO1313_RS06095_CDS_1 or CLO1313_RS10375_CDS_1 or CLO1313_RS13325_CDS_1 or CLO1313_RS00245_CDS_1.
- 0.378968 L Alanine c + 0.131912 L Arginine c + 0.216102 L Asparagine c + 0.228155 L Aspartate c + 0.0511929 L Cysteine c + 0.27602 L Glutamate c + 0.0930066 L Glutamine c + 0.471119 Glycine_c + 0.0487432 L Histidine c + 0.342363 L Isoleucine c + 0.34922 L Leucine c + 0.291111 L Lysine c + 0.089058 L Methionine c + 0.135789 L Phenylalanine c + 0.155894 L Proline c + 0.30441 L Serine c + 0.224097 L Threonine c + 0.0229675 L Tryptophan c + 0.123469 L Tyrosine c + 0.321351 L Valine c + 0.00494355 AMP_c + 0.0171472 NAD_c + 0.000991378 NADP_c + 0.000222757 NADPH_c + 0.738294 K plus c + 0.106336 Mg_c + 0.00360622 Iron (Fe3+) + 0.00334996 Ca2 plus c + 0.000959276 PPi_c + 0.0172305 dATP_c + 0.00998415 dCTP_c + 0.00918992 dGTP_c + 0.0175554 TTP_c + 0.0267747 CTP_c + 0.0245755 GTP_c + 0.041769 UTP_c + 1.74471e-06 d-alanine substituted lipoteichoic acid + 6.61128e-07 glucose substituted lipoteichoic acid + 5.91937e-07 n-acetyl-d-glucosamine substituted lipoteichoic acid + 1.41446e-06 unsubstituted lipoteichoic acid + 8.43156e-06 monoglucosyldiglycerol + 1.09232e-05 diglucosyl-1,2 diacylglycerol + 6.57381e-06 triglucosyl-1,2 diacylglycerol + 1.06934e-06 Cardiolipin_c + 1.73924e-05 Phosphatidylglycerol_c + 2.11727e-06 3-O-L-Lysyl-1-O-phosphatidylglycerol + 5.52985e-05 phosphatidylethanolamine + 0.101662 peptidoglycan + 0.00361304 glycerol teichoic acid unlinked unsubstituted + 0.00234026 Alanyl-glycerol teichoic acid + 0.00181381 glycerol teichoic acid unlinked glucose substituted + 0.00311529 minor teichoic acid (tcam, acetylgalactosamine glucose phosphate) + 13.5171 H2O_c + 13.5599 ATP_c -> 13.5144 ADP_c + 13.5171 H plus c + 13.5021 Phosphate_c + Alanyl-glycerol teichoic acid in the cytosol. C. therm biomass objective function for cellulose grown cultures, encoded by CLO1313_RS07070_CDS_1 or CLO1313_RS14510_CDS_1 or CLO1313_RS03210_CDS_1 or CLO1313_RS09150_CDS_1 or CLO1313_RS09045_CDS_1 or CLO1313_RS02665_CDS_1 or CLO1313_RS11155_CDS_1 or CLO1313_RS09915_CDS_1 or CLO1313_RS11090_CDS_1 or CLO1313_RS08010_CDS_1 or CLO1313_RS15440_CDS_1 or CLO1313_RS08090_CDS_1 or CLO1313_RS07205_CDS_1 or CLO1313_RS04370_CDS_1 or CLO1313_RS13955_CDS_1 or CLO1313_RS07470_CDS_1 or CLO1313_RS02020_CDS_1 or CLO1313_RS07515_CDS_1 or CLO1313_RS03220_CDS_1 or CLO1313_RS09910_CDS_1 or CLO1313_RS02025_CDS_1 or CLO1313_RS08560_CDS_1 or CLO1313_RS08595_CDS_1 or CLO1313_RS09145_CDS_1 or CLO1313_RS10235_CDS_1 or CLO1313_RS12825_CDS_1 or CLO1313_RS09890_CDS_1 or CLO1313_RS04360_CDS_1 or CLO1313_RS13380_CDS_1 or CLO1313_RS09185_CDS_1 or CLO1313_RS02085_CDS_1 or CLO1313_RS08380_CDS_1 or CLO1313_RS08095_CDS_1 or CLO1313_RS07080_CDS_1 or CLO1313_RS01785_CDS_1 or CLO1313_RS00705_CDS_1 or CLO1313_RS00915_CDS_1 or CLO1313_RS01780_CDS_1 or CLO1313_RS02010_CDS_1 or CLO1313_RS02120_CDS_1 or CLO1313_RS02200_CDS_1 or CLO1313_RS03545_CDS_1 or CLO1313_RS06605_CDS_1 or CLO1313_RS06630_CDS_1 or CLO1313_RS07895_CDS_1 or CLO1313_RS08015_CDS_1 or CLO1313_RS09035_CDS_1 or CLO1313_RS09190_CDS_1 or CLO1313_RS09635_CDS_1 or CLO1313_RS09905_CDS_1 or CLO1313_RS09925_CDS_1 or CLO1313_RS10065_CDS_1 or CLO1313_RS10750_CDS_1 or CLO1313_RS11010_CDS_1 or CLO1313_RS11085_CDS_1 or CLO1313_RS11345_CDS_1 or CLO1313_RS12460_CDS_1 or CLO1313_RS13020_CDS_1 or CLO1313_RS13665_CDS_1 or CLO1313_RS14110_CDS_1 or CLO1313_RS14190_CDS_1 or CLO1313_RS14195_CDS_1 or CLO1313_RS14250_CDS_1 or CLO1313_RS14345_CDS_1 or CLO1313_RS14960_CDS_1.
- 2 Reducedferredoxin_c + 3 H plus c + NADH_c <-> 2 Oxidizedferredoxin_c + 2 H2_c + NAD_c in the cytosol. Bifurcating Hydrogenase (EC 1.12.1.4), encoded by CLO1313_RS07925_CDS_1 and CLO1313_RS11095_CDS_1 and CLO1313_RS12830_CDS_1 and CLO1313_RS12830_CDS_1 and CLO1313_RS09060_CDS_1 and CLO1313_RS09065_CDS_1 and CLO1313_RS09070_CDS_1.
- 3mb2cACP + H plus c + NADH_c <-> isovaleryl ACP c + NAD_c in the cytosol. 3-Methylcrotonyl-[acp] reductase (EC 2.3.1.41), no gene assigned.
- ACP + Isovaleryl CoA c <-> isovaleryl ACP c + CoA_c in the cytosol. Acyl-[acyl-carrier-protein] synthetase (3-Methylbutanoyl-CoA), no gene assigned.
- isovaleryl ACP c + 11 H plus c + 4 Malonyl acyl carrierprotein c + 8 NADPH_c <-> 5 ACP + branchc13fa_c + 4 CO2_c + 3 H2O_c + 8 NADP_c in the cytosol. Branched chain C13 fatty acid synthesis (EC 2.3.1.41), no gene assigned.
- Dimethylacryloyl CoA c + ACP <-> 3mb2cACP + CoA_c in the cytosol. 3-Methylcrotonyl-CoA: ACP transacylase, no gene assigned.
- Hydracrylic acid c + ATP_c + CoA_c -> 3 Hydroxypropanoyl CoA c + ADP_c + Phosphate_c in the cytosol. 3-hydroxypropionyl-CoA synthetase (ADP-forming) (EC 3.1.2.4, 6.2.1.-), encoded by CLO1313_RS10635_CDS_1 or CLO1313_RS10090_CDS_1 or CLO1313_RS03505_CDS_1 or CLO1313_RS13085_CDS_1.
- Cellohexaose_c + Phosphate_c -> Cellopentaose_c + Glucose 1 phosphate c in the cytosol. cellodextrin phosphorylase, cellohexaose cleaving (EC 2.4.1.49), encoded by CLO1313_RS09440_CDS_1.
- Cellopentaose_c + Phosphate_c -> Cellotetraose_c + Glucose 1 phosphate c in the cytosol. cellodextrin phosphorylase, cellopentaose cleaving (EC 2.4.1.49), encoded by CLO1313_RS09440_CDS_1.
- Cellotetraose_c + Phosphate_c -> Cellotriose_c + Glucose 1 phosphate c in the cytosol. cellodextrin phosphorylase, cellotetraose cleaving (EC 2.4.1.49), encoded by CLO1313_RS09440_CDS_1.
- Cellotriose_c + Phosphate_c -> CELB_c + Glucose 1 phosphate c in the cytosol. cellodextrin phosphorylase, cellotriose cleaving (EC 2.4.1.49), encoded by CLO1313_RS09440_CDS_1.
- isovaleryl ACP c + 17 H plus c + 6 Malonyl acyl carrierprotein c + 12 NADPH_c <-> 7 ACP + branchc17fa_c + 6 CO2_c + 5 H2O_c + 12 NADP_c in the cytosol. Branched chain C17 fatty acid synthesis (EC 2.3.1.41), no gene assigned.
- 0.022 branchc13fa_c + 0.133 branchc17fa_c + 0.051 Decanoyl ACP c + Glycerol 3 phosphate c + 0.553 hexadecanoyl acp c + 0.062 Stearoyl acyl carrier protein c + 0.054 Myristoyl ACP c + 0.125 2E Hexadecenoyl acp c <-> 0.001 cpd11424_c + 0.845 ACP in the cytosol. Monoacyl Glyceride synthesis (EC 2.3.1.15), no gene assigned.
- 0.001 cpd11424_c + 0.022 branchc13fa_c + 0.133 branchc17fa_c + 0.051 Decanoyl ACP c + 0.553 hexadecanoyl acp c + 0.062 Stearoyl acyl carrier protein c + 0.054 Myristoyl ACP c + 0.125 2E Hexadecenoyl acp c <-> 0.845 ACP + 0.001 cpd11422_c in the cytosol. Diacyl Glyceride synthesis (EC 2.3.1.15), no gene assigned.
- H2O_c + 0.001 cpd11422_c -> 0.001 1 2 Diacyl sn glycerol c + H plus c + Phosphate_c in the cytosol. DAGP Phosphatase (EC 3.1.3.4), encoded by GenBank_Protein__tyrosine__phosphatase_1367 or GenBank_Protein__tyrosine__phosphatase_2654.
- 0.001 1 2 Diacyl sn glycerol c + 2 UDP glucose c <-> 0.001 diglucosyl-1,2 diacylglycerol + 2 H plus c + 2 UDP_c in the cytosol. Glucosyl DAG synthesis, no gene assigned.
- 24 CDPglycerol_c + 0.001 diglucosyl-1,2 diacylglycerol + 24 UDP glucose c -> 24 CMP_c + 0.001 glucose substituted lipoteichoic acid + 48 H plus c + 24 UDP_c in the cytosol. Glucosyl-lipoteichoic acid synthesis, encoded by CLO1313_RS10430_CDS_1 or CLO1313_RS10995_CDS_1.
- 0.001 cpd11427_c + L Serine c <-> CMP_c + 2 H plus c + 0.001 L-1-phosphatidylserine in the cytosol. CDP-diacylglycerol-serine O-phosphatidyltransferase (EC 2.7.8.8), no gene assigned.
- 0.001 1 2 Diacyl sn glycerol c + 3 UDP glucose c <-> 3 H plus c + 0.001 triglucosyl-1,2 diacylglycerol + 3 UDP_c in the cytosol. Glucosyl DAG synthesis, no gene assigned.
- H plus c + 0.001 L-1-phosphatidylserine -> CO2_c + 0.001 phosphatidylethanolamine in the cytosol. Phosphatidylserine decarboxylase, no gene assigned.
- H plus c + Isobutyryl CoA c + NADH_c -> 2 methylpropanal c + CoA_c + NAD_c in the cytosol. Isobutyryl-CoA reductase (NADH) (EC 1.1.1.1, 1.2.1.57), encoded by CLO1313_RS09095_CDS_1 or CLO1313_RS14795_CDS_1.
- H plus c + Isobutyryl CoA c + NADPH_c -> 2 methylpropanal c + CoA_c + NADP_c in the cytosol. Isobutyryl-CoA reductase (NADPH) (EC 1.1.1.1, 1.2.1.57), encoded by CLO1313_RS09095_CDS_1 or CLO1313_RS14795_CDS_1.
- H plus c + NADH_c + Propionyl CoA c -> CoA_c + NAD_c + Propanal_c in the cytosol. Propanoyl-CoA reductase (NADH), encoded by CLO1313_RS09095_CDS_1 or CLO1313_RS14795_CDS_1.
- H plus c + NADH_c + Propanal_c -> NAD_c + 1-propanol in the cytosol. Aldehyde dehydrogenase propanal NAD, encoded by CLO1313_RS09095_CDS_1.
- H plus c + NADPH_c + Propanal_c -> NADP_c + 1-propanol in the cytosol. Aldehyde dehydrogenase propanal NADP, encoded by CLO1313_RS09095_CDS_1.
- H plus c + NADPH_c + Propionyl CoA c -> CoA_c + NADP_c + Propanal_c in the cytosol. Propanoyl-CoA reductase (NADPH), encoded by CLO1313_RS09095_CDS_1 or CLO1313_RS14795_CDS_1.
- 2 Methylbutanal c + H plus c + NADPH_c -> 2 methyl 1 butanol c + NADP_c in the cytosol. Aldehyde dehydrogenase 2 methylbutanol NADP, encoded by CLO1313_RS09095_CDS_1.
- 3 Methylbutanal c + H plus c + NADH_c -> Isoamyl alcohol c + NAD_c in the cytosol. Aldehyde dehydrogenase isobutyl alcohol NAD, encoded by CLO1313_RS09095_CDS_1.
- Fumarate_c + H plus c + NADH_c -> NAD_c + Succinate_c in the cytosol. succinate NAD plus oxidoreductase c, no gene assigned.
- 24 CDPglycerol_c + 0.001 diglucosyl-1,2 diacylglycerol + 24 UDP N acetylglucosamine c -> 0.001 n-acetyl-d-glucosamine substituted lipoteichoic acid + 24 CMP_c + 48 H plus c + 24 UDP_c in the cytosol. Glucosamino-lipoteichoic acid synthesis, encoded by CLO1313_RS10430_CDS_1 or CLO1313_RS10995_CDS_1.
- 24 D Alanine c + 24 ATP_c + 24 CDPglycerol_c + 0.001 diglucosyl-1,2 diacylglycerol + 24 H2O_c -> 0.001 d-alanine substituted lipoteichoic acid + 24 AMP_c + 24 CMP_c + 48 H plus c + 24 PPi_c in the cytosol. Alanyl-lipoteichoic acid synthesis, encoded by CLO1313_RS10430_CDS_1 or CLO1313_RS10995_CDS_1.
- D fructose 6 phosphate c + PPi_c -> D fructose 1 6 bisphosphate c + H plus c + Phosphate_c in the cytosol. PPi:D-fructose-6-phosphate 6-phosphotransferase (EC 2.7.1.56, 2.7.1.90, 2.7.1.11), encoded by CLO1313_RS05090_CDS_1 or CLO1313_RS09485_CDS_1 or CLO1313_RS05115_CDS_1 or CLO1313_RS05100_CDS_1.
- 24 CDPglycerol_c + 0.001 diglucosyl-1,2 diacylglycerol -> 24 CMP_c + 24 H plus c + 0.001 unsubstituted lipoteichoic acid in the cytosol. Lipoteichoic acid synthesis, encoded by CLO1313_RS10430_CDS_1 or CLO1313_RS10995_CDS_1.
- CTP_c + 0.001 cpd11422_c -> 0.001 cpd11427_c + H plus c + PPi_c in the cytosol. CDP-Diacylglycerol Synthase (EC 2.7.7.41), encoded by GenBank_phosphatidate_cytidylyltransferase.
- 6 Hydroxycyclohex 1 enecarbonyl CoA c + H2O_c <-> 2,6-Dihydroxycyclohexane-1-carboxyl-CoA in the cytosol. rxn03881 (EC 4.2.1.-), encoded by CLO1313_RS15230_CDS_1 or CLO1313_RS01215_CDS_1 or CLO1313_RS14765_CDS_1.
- ATP_c + 6 H2O_c + trnacc -> PPi_c + cpd28600_c in the cytosol. ATP:tRNA adenylyltransferase (EC 2.7.7.72), encoded by CLO1313_RS04405_CDS_1 or CLO1313_RS07765_CDS_1.
- H2O_c + 0.001 cpd11454_c -> H plus c + 0.001 Phosphatidylglycerol_c + Phosphate_c in the cytosol. Phosphatidylglycerophosphatase (EC 3.1.3.27), no gene assigned.
- ATP_c + L Lysine c + 0.001 Phosphatidylglycerol_c -> AMP_c + 0.001 3-O-L-Lysyl-1-O-phosphatidylglycerol + 3 H plus c + PPi_c in the cytosol. Phosphatidylglycerol Synthesis, no gene assigned.
- 45 D Alanine c + 45 ATP_c + 45 CDPglycerol_c + 45 H2O_c + UDP N acetylglucosamine c + UDP N acetyl D mannosamine c -> Alanyl-glycerol teichoic acid + 45 AMP_c + 45 CMP_c + 134 H plus c + 45 PPi_c + UDP_c + UMP_c in the cytosol. Alanyl Teichoic Acid Synthesis, encoded by sulfatase or sulfatase.
- 45 CDPglycerol_c + H2O_c + UDP N acetylglucosamine c + UDP N acetyl D mannosamine c + 45 UDP glucose c -> 45 CMP_c + glycerol teichoic acid unlinked glucose substituted + 45 H plus c + 46 UDP_c + UMP_c in the cytosol. Glucosyl Teichoic Acid Synthesis, encoded by sulfatase or sulfatase.
- 30 H2O_c + 30 UDP N acetyl D galactosamine c + 30 UDP glucose c -> 30 H plus c + minor teichoic acid (tcam, acetylgalactosamine glucose phosphate) + 30 UDP_c + 30 UMP_c in the cytosol. Minor Teichoic Acid Synthesis, encoded by sulfatase or sulfatase.
- ATP_c + 2 CTP_c + cpd28576_c -> 3 PPi_c + cpd28600_c in the cytosol. CTP,CTP,ATP:tRNA cytidylyl,cytidylyl,adenylyltransferase (EC 2.7.7.72), encoded by CLO1313_RS04405_CDS_1 or CLO1313_RS07765_CDS_1.
- CTP_c + cpd28576_c -> H plus c + PPi_c + trnacyt in the cytosol. CTP:tRNA cytidylyltransferase (EC 2.7.7.72), encoded by CLO1313_RS04405_CDS_1 or CLO1313_RS07765_CDS_1.
- Undecaprenyl diphospho N acetylmuramoyl N acetylglucosamine L ala D glu meso 2 6 diaminopimeloyl D ala D ala c -> peptidoglycan + Bactoprenyl diphosphate c in the cytosol. Peptidoglycan synthesis, no gene assigned.
- 45 CDPglycerol_c + UDP N acetylglucosamine c + UDP N acetyl D mannosamine c -> 45 CMP_c + glycerol teichoic acid unlinked unsubstituted + 45 H plus c + UDP_c + UMP_c in the cytosol. Glycerol Teichoic Acid Synthesis, encoded by sulfatase or sulfatase.
- 3 Glucose equivalents -> Cellotriose_e + 2 H2O_e in the extracellular space. Glucose equivalent conversion 3, no gene assigned.
- 4 Glucose equivalents -> Cellotetraose_e + 3 H2O_e in the extracellular space. Glucose equivalent conversion 4, no gene assigned.
- 5 Glucose equivalents -> Cellopentaose_e + 4 H2O_e in the extracellular space. Glucose equivalent conversion 5, no gene assigned.
- 6 Glucose equivalents -> Cellohexaose_e + 5 H2O_e in the extracellular space. Glucose equivalent conversion 6, no gene assigned.

Genes: CLO1313_RS05090_CDS_1, CLO1313_RS09485_CDS_1, CLO1313_RS05115_CDS_1, CLO1313_RS05100_CDS_1, CLO1313_RS00530_CDS_1, CLO1313_RS00535_CDS_1, CLO1313_RS01575_CDS_1, CLO1313_RS10635_CDS_1, CLO1313_RS10090_CDS_1, CLO1313_RS03505_CDS_1, CLO1313_RS13085_CDS_1, CLO1313_RS12060_CDS_1, CLO1313_RS05990_CDS_1, CLO1313_RS12550_CDS_1, CLO1313_RS06095_CDS_1, CLO1313_RS10375_CDS_1, CLO1313_RS13325_CDS_1, CLO1313_RS00245_CDS_1, CLO1313_RS15230_CDS_1, CLO1313_RS01215_CDS_1, CLO1313_RS14765_CDS_1, CLO1313_RS04985_CDS_1, CLO1313_RS14485_CDS_1, CLO1313_RS07105_CDS_1, CLO1313_RS12555_CDS_1, CLO1313_RS06790_CDS_1, CLO1313_RS09895_CDS_1, CLO1313_RS10590_CDS_1, CLO1313_RS10655_CDS_1, CLO1313_RS04405_CDS_1, CLO1313_RS07765_CDS_1, CLO1313_RS07925_CDS_1, CLO1313_RS11095_CDS_1, CLO1313_RS12830_CDS_1, CLO1313_RS09060_CDS_1, CLO1313_RS09065_CDS_1, CLO1313_RS09070_CDS_1, GenBank_Protein__tyrosine__phosphatase_1367, GenBank_Protein__tyrosine__phosphatase_2654, GenBank_phosphatidate_cytidylyltransferase, CLO1313_RS10430_CDS_1, CLO1313_RS10995_CDS_1, sulfatase, CLO1313_RS09440_CDS_1, CLO1313_RS09095_CDS_1, CLO1313_RS14795_CDS_1, CLO1313_RS07070_CDS_1, CLO1313_RS14510_CDS_1, CLO1313_RS03210_CDS_1, CLO1313_RS09150_CDS_1, CLO1313_RS09045_CDS_1, CLO1313_RS02665_CDS_1, CLO1313_RS11155_CDS_1, CLO1313_RS09915_CDS_1, CLO1313_RS11090_CDS_1, CLO1313_RS08010_CDS_1, CLO1313_RS15440_CDS_1, CLO1313_RS08090_CDS_1, CLO1313_RS07205_CDS_1, CLO1313_RS04370_CDS_1, CLO1313_RS13955_CDS_1, CLO1313_RS07470_CDS_1, CLO1313_RS02020_CDS_1, CLO1313_RS07515_CDS_1, CLO1313_RS03220_CDS_1, CLO1313_RS09910_CDS_1, CLO1313_RS02025_CDS_1, CLO1313_RS08560_CDS_1, CLO1313_RS08595_CDS_1, CLO1313_RS09145_CDS_1, CLO1313_RS10235_CDS_1, CLO1313_RS12825_CDS_1, CLO1313_RS09890_CDS_1, CLO1313_RS04360_CDS_1, CLO1313_RS13380_CDS_1, CLO1313_RS09185_CDS_1, CLO1313_RS02085_CDS_1, CLO1313_RS08380_CDS_1, CLO1313_RS08095_CDS_1, CLO1313_RS07080_CDS_1, CLO1313_RS01785_CDS_1, CLO1313_RS00705_CDS_1, CLO1313_RS00915_CDS_1, CLO1313_RS01780_CDS_1, CLO1313_RS02010_CDS_1, CLO1313_RS02120_CDS_1, CLO1313_RS02200_CDS_1, CLO1313_RS03545_CDS_1, CLO1313_RS06605_CDS_1, CLO1313_RS06630_CDS_1, CLO1313_RS07895_CDS_1, CLO1313_RS08015_CDS_1, CLO1313_RS09035_CDS_1, CLO1313_RS09190_CDS_1, CLO1313_RS09635_CDS_1, CLO1313_RS09905_CDS_1, CLO1313_RS09925_CDS_1, CLO1313_RS10065_CDS_1, CLO1313_RS10750_CDS_1, CLO1313_RS11010_CDS_1, CLO1313_RS11085_CDS_1, CLO1313_RS11345_CDS_1, CLO1313_RS12460_CDS_1, CLO1313_RS13020_CDS_1, CLO1313_RS13665_CDS_1, CLO1313_RS14110_CDS_1, CLO1313_RS14190_CDS_1, CLO1313_RS14195_CDS_1, CLO1313_RS14250_CDS_1, CLO1313_RS14345_CDS_1, CLO1313_RS14960_CDS_1